Oxidative Phosphorylation in an organism or community that the file does not name
Subsystem of bin_38 (hariszaf/microbetag), a genome-scale metabolic model of an organism or community that the file does not name. It holds 30 reactions and 44 genes.
The model file names no subsystems; reactions are grouped by the subsystem or pathway that their identifiers have in BiGG, VMH, KEGG or MetaCyc, so a group may be only a fragment of its pathway.

1. ATP synthase (four protons for one ATP) (periplasm) (ATPS4rpp), EC 3.6.3.14
   ADP [cytosol] + 4 H+ [periplasm] + Phosphate [cytosol] <=> ATP [cytosol] + H2O [cytosol] + 3 H+ [cytosol]
   Genes: (bin_38_peg_1719 and bin_38_peg_1720 and bin_38_peg_1721 and bin_38_peg_1725) or (bin_38_peg_1719 and bin_38_peg_1720 and bin_38_peg_1721 and bin_38_peg_1722 and bin_38_peg_1725) or (bin_38_peg_1718 and bin_38_peg_1719 and bin_38_peg_1720 and bin_38_peg_1721 and bin_38_peg_1722 and bin_38_peg_1725)

2. Cytochrome oxidase bd (ubiquinol-8: 2 protons) (CYTBD)
   2 H+ [cytosol] + 0.5 O2 [cytosol] + Ubiquinol-8 [cytosol] => H2O [cytosol] + 2 H+ [extracellular space] + Ubiquinone-8 [cytosol]
   Genes: (bin_38_peg_420 and bin_38_peg_421) or (bin_38_peg_420 and bin_38_peg_421 and bin_38_peg_64 and bin_38_peg_65)

3. Cytochrome oxidase bd (ubiquinol-8: 2 protons) (periplasm) (CYTBDpp)
   2 H+ [cytosol] + 0.5 O2 [cytosol] + Ubiquinol-8 [cytosol] => H2O [cytosol] + 2 H+ [periplasm] + Ubiquinone-8 [cytosol]
   Genes: bin_38_peg_65 or (bin_38_peg_64 and bin_38_peg_65)

4. Cytochrome oxidase bo3 (ubiquinol-8: 4 protons) (periplasm) (CYTBO3_4pp)
   4 H+ [cytosol] + 0.5 O2 [cytosol] + Ubiquinol-8 [cytosol] => H2O [cytosol] + 4 H+ [periplasm] + Ubiquinone-8 [cytosol]
   Genes: (bin_38_peg_419 and bin_38_peg_420 and bin_38_peg_421) or (bin_38_peg_418 and bin_38_peg_419 and bin_38_peg_420 and bin_38_peg_421)

5. Glucose dehydrogenase (ubiquinone-8 as acceptor) (periplasm) (GLCDpp)
   D-Glucose [periplasm] + H2O [periplasm] + Ubiquinone-8 [cytosol] => D-Gluconate [periplasm] + H+ [periplasm] + Ubiquinol-8 [cytosol]
   Genes: bin_38_peg_1957

6. D-lactate dehydrogenase (LDH_D2)
   D-Lactate + Ubiquinone-8 => Pyruvate + Ubiquinol-8  (cytosol)
   Genes: bin_38_peg_1193

7. L-Lactate dehydrogenase (ubiquinone) (L_LACD2), EC 1.1.2.3
   L-Lactate + Ubiquinone-8 => Pyruvate + Ubiquinol-8  (cytosol)
   Genes: bin_38_peg_1194

8. NADH dehydrogenase (ubiquinone-8 & 3 protons) (periplasm) (NADH16pp), EC 1.6.5.3
   4 H+ [cytosol] + NADH [cytosol] + Ubiquinone-8 [cytosol] => 3 H+ [periplasm] + NAD+ [cytosol] + Ubiquinol-8 [cytosol]
   Genes: bin_38_peg_155

9. NADH dehydrogenase (ubiquinone-8 ) (NADH5)
   H+ + NADH + Ubiquinone-8 => NAD+ + Ubiquinol-8  (cytosol)
   Genes: bin_38_peg_155 or bin_38_peg_1912 or bin_38_peg_3049

10. NAD transhydrogenase (NADTRHD), EC 1.6.1.1, 1.6.1.2, 1.6.1.3
   NAD+ + NADPH => NADH + NADP+  (cytosol)
   Genes: bin_38_peg_3042 or (bin_38_peg_3034 and bin_38_peg_3042)

11. Nitrate reductase (Ubiquinol-8) (periplasm) (NO3R1pp)
   2 H+ [cytosol] + Nitrate [cytosol] + Ubiquinol-8 [cytosol] => H2O [cytosol] + 2 H+ [periplasm] + Nitrite [cytosol] + Ubiquinone-8 [cytosol]
   Genes: bin_38_peg_1344 and bin_38_peg_1345 and bin_38_peg_1346 and bin_38_peg_1347

12. Polyphosphate kinase (PPK)
   ATP + Phosphate => ADP + Diphosphate  (cytosol)
   Genes: bin_38_peg_1985 or bin_38_peg_3052

13. Polyphosphate kinase (PPK2)
   ATP + Diphosphate => ADP + Inorganic triphosphate  (cytosol)
   Genes: bin_38_peg_1985 or bin_38_peg_3052

14. Quinol monooxygenase (Ubiquinol-8) (QMO2)
   2 O2 + Ubiquinol-8 => 2 H+ + 2 Superoxide anion + Ubiquinone-8  (cytosol)

15. Succinate dehyrdogenase (SUCD4)
   FADH2 + Ubiquinone-8 => FAD + Ubiquinol-8  (cytosol)
   Genes: bin_38_peg_1602 and bin_38_peg_2360 and bin_38_peg_2361

16. NAD(P) transhydrogenase (periplasm) (THD2pp), EC 1.6.1.1
   2 H+ [periplasm] + NADH [cytosol] + NADP+ [cytosol] => 2 H+ [cytosol] + NAD+ [cytosol] + NADPH [cytosol]
   Genes: bin_38_peg_3042

17. Thioredoxin reductase (NADPH) (TRDR), EC 1.6.4.5, 1.8.1.9
   H+ + NADPH + Oxidized thioredoxin => NADP+ + Reduced thioredoxin  (cytosol)
   Genes: bin_38_peg_2524 or bin_38_peg_3085 or (bin_38_peg_1920 and bin_38_peg_3085) or (bin_38_peg_3085 and bin_38_peg_962)

18. Ubiquinol   cytochrome c reductase (CYO1_KT)
   2 Ferricytochrome c C42H52FeN8O6S2 [cytosol] + 2 H+ [cytosol] + Ubiquinol-8 [cytosol] => 2 Ferrocytochrome c C42H53FeN8O6S2 [cytosol] + 2 H+ [periplasm] + Ubiquinone-8 [cytosol]
   Genes: bin_38_peg_258 and bin_38_peg_259 and bin_38_peg_260

19. Cytochrome c oxidase aa3  2 protons1 electron    periplasm (CYTCAA3pp)
   2 Ferrocytochrome c C42H53FeN8O6S2 [cytosol] + 2 H+ [cytosol] + 0.5 O2 [cytosol] => 2 Ferricytochrome c C42H52FeN8O6S2 [cytosol] + H2O [cytosol] + 2 H+ [periplasm]
   Genes: bin_38_peg_3321 and bin_38_peg_3322 and bin_38_peg_3324 and bin_38_peg_3325

20. Cytochrome c oxidase bb3  05 protons1 electron    periplasm (CYTCBB3pp)
   2 Ferrocytochrome c C42H53FeN8O6S2 [cytosol] + H+ [cytosol] + 0.5 O2 [cytosol] => 2 Ferricytochrome c C42H52FeN8O6S2 [cytosol] + H2O [cytosol] + H+ [periplasm]
   Genes: bin_38_peg_372 and bin_38_peg_373 and bin_38_peg_375

21. Cytochrome oxidase bd (menaquinol-8: 2 protons) (periplasm) (CYTBD2pp)
   2 H+ [cytosol] + Menaquinol 8 [cytosol] + 0.5 O2 [cytosol] => H2O [cytosol] + 2 H+ [periplasm] + Menaquinone 8 [cytosol]
   Genes: bin_38_peg_65 or (bin_38_peg_64 and bin_38_peg_65)

22. L-Lactate dehydrogenase (menaquinone) (L_LACD3), EC 1.1.2.3
   L-Lactate + Menaquinone 8 => Menaquinol 8 + Pyruvate  (cytosol)
   Genes: bin_38_peg_1194

23. Nitrate reductase (Menaquinol-8) (periplasm) (NO3R2pp)
   2 H+ [cytosol] + Menaquinol 8 [cytosol] + Nitrate [cytosol] => H2O [cytosol] + 2 H+ [periplasm] + Menaquinone 8 [cytosol] + Nitrite [cytosol]
   Genes: bin_38_peg_1344 and bin_38_peg_1345 and bin_38_peg_1346 and bin_38_peg_1347

24. NADH dehydrogenase (menaquinone-8 & 0 protons) (NADH10)
   H+ + Menaquinone 8 + NADH => Menaquinol 8 + NAD+  (cytosol)
   Genes: bin_38_peg_155 or bin_38_peg_3049 or (bin_38_peg_153 and bin_38_peg_155)

25. NADH dehydrogenase (menaquinone-8 & 3 protons) (periplasm) (NADH17pp), EC 1.6.5.3
   4 H+ [cytosol] + Menaquinone 8 [cytosol] + NADH [cytosol] => 3 H+ [periplasm] + Menaquinol 8 [cytosol] + NAD+ [cytosol]
   Genes: bin_38_peg_155

26. NADPH Quinone Reductase (Menaquinone-8) (NADPHQR3)
   H+ + Menaquinone 8 + NADPH => Menaquinol 8 + NADP+  (cytosol)
   Genes: bin_38_peg_3049

27. NADH dehydrogenase (demethylmenaquinone-8 & 3 protons) (periplasm) (NADH18pp), EC 1.6.5.3
   2-Demethylmenaquinone 8 [cytosol] + 4 H+ [cytosol] + NADH [cytosol] => 2-Demethylmenaquinol 8 [cytosol] + 3 H+ [periplasm] + NAD+ [cytosol]
   Genes: bin_38_peg_155

28. Tetrathionate Dehydrogenase Demethylmenaquinol 8 periplasm (TETDHpp2)
   2-Demethylmenaquinol 8 [cytosol] + Tetrathionate [periplasm] => 2-Demethylmenaquinone 8 [cytosol] + 2 H+ [periplasm] + 2 Thiosulfate [periplasm]

29. NADH dehydrogenase (demethylmenaquinone-8 & 0 protons) (NADH9)
   2-Demethylmenaquinone 8 + H+ + NADH => 2-Demethylmenaquinol 8 + NAD+  (cytosol)
   Genes: bin_38_peg_155 or bin_38_peg_3049 or (bin_38_peg_153 and bin_38_peg_155)

30. Thiosulfate Dehydrogenase Demethylmenaquinol 8  periplasm (TSULDHpp2)
   2-Demethylmenaquinol 8 [cytosol] + 2 H+ [periplasm] + Thiosulfate [periplasm] => 2-Demethylmenaquinone 8 [cytosol] + Hydrogen sulfide [periplasm] + 2 H+ [cytosol] + Sulfite [periplasm]

Genes: bin_38_peg_1719, bin_38_peg_1720, bin_38_peg_1721, bin_38_peg_1725, bin_38_peg_1722, bin_38_peg_1718, bin_38_peg_258, bin_38_peg_259, bin_38_peg_260, bin_38_peg_420, bin_38_peg_421, bin_38_peg_64, bin_38_peg_65, bin_38_peg_419, bin_38_peg_418, bin_38_peg_3321, bin_38_peg_3322, bin_38_peg_3324, bin_38_peg_3325, bin_38_peg_372, bin_38_peg_373, bin_38_peg_375, bin_38_peg_1957, bin_38_peg_1193, bin_38_peg_1194, bin_38_peg_155, bin_38_peg_3049, bin_38_peg_153, bin_38_peg_1912, bin_38_peg_3042, bin_38_peg_3034, bin_38_peg_1344, bin_38_peg_1345, bin_38_peg_1346, bin_38_peg_1347, bin_38_peg_1985, bin_38_peg_3052, bin_38_peg_1602, bin_38_peg_2360, bin_38_peg_2361, bin_38_peg_2524, bin_38_peg_3085, bin_38_peg_1920, bin_38_peg_962